Citrate cycle (TCA cycle) in Nocardia nova SH22a
Subsystem of KBase model GCF_000523235.1, a genome-scale metabolic model of Nocardia nova SH22a. It holds 11 reactions and 11 genes.
The model file names no subsystems; reactions are grouped by the subsystem or pathway that their identifiers have in BiGG, VMH, KEGG or MetaCyc, so a group may be only a fragment of its pathway.

reaction | equation | compartment | EC | gene rule | PMID
(S)-malate:NAD+ oxidoreductase | NAD + L-Malate <=> NADH + Oxaloacetate + H+ | cytosol | 1.1.1.299, 1.1.1.37 | NONO_RS22545 | -
acetyl-CoA:oxaloacetate C-acetyltransferase (thioester-hydrolysing) | H2O + Acetyl-CoA + Oxaloacetate => CoA + H+ + Citrate | cytosol | 2.3.3.1, 2.3.3.16, 2.3.3.3 | NONO_RS03545 and NONO_RS03530 | -
citrate hydro-lyase (cis-aconitate-forming) | Citrate <=> H2O + cis-Aconitate | cytosol | 4.2.1.3, 4.2.1.4 | NONO_RS21570 and NONO_RS20415 | -
isocitrate hydro-lyase (cis-aconitate-forming) | Isocitrate <=> H2O + cis-Aconitate | cytosol | 4.2.1.3 | NONO_RS21570 and NONO_RS20415 | -
Succinate:CoA ligase (ADP-forming) | ATP + CoA + Succinate <=> ADP + Phosphate + Succinyl-CoA | cytosol | 6.2.1.5 | NONO_RS33470 and NONO_RS33465 | -
succinyl-CoA:enzyme N6-(dihydrolipoyl)lysine S-succinyltransferase | Succinyl-CoA + Dihydrolipoamide <=> CoA + S-Succinyldihydrolipoamide | cytosol | 2.3.1.61 | NONO_RS31460 | -
3-Carboxy-1-hydroxypropyl-ThPP:lipoamde | Lipoamide + 3-Carboxy-1-hydroxypropyl-ThPP <=> TPP + S-Succinyldihydrolipoamide | cytosol | 1.2.4.2 | NONO_RS31460 | -
2-Oxoglutarate:Thiamin diphosphate 2-oxidoreductase(decarboxylating | 2-Oxoglutarate + TPP + H+ => CO2 + 3-Carboxy-1-hydroxypropyl-ThPP | cytosol | 1.2.4.2 | NONO_RS31460 | -
(S)-malate hydro-lyase (fumarate-forming) | L-Malate <=> H2O + Fumarate | cytosol | 4.2.1.2 | NONO_RS16630 or NONO_RS32190 | -
Isocitrate:NADP+ oxidoreductase (decarboxylating) | NADP + Isocitrate <=> NADPH + H+ + Oxalosuccinate | cytosol | 1.1.1.42 | NONO_RS05285 | -
oxalosuccinate carboxy-lyase (2-oxoglutarate-forming) | H+ + Oxalosuccinate => CO2 + 2-Oxoglutarate | cytosol | 1.1.1.42, 4.1.1.- | NONO_RS05285 | -